One subsystem of AGORA2 Escherichia coli APEC O78, a genome-scale metabolic model of Escherichia coli APEC O78, version 2.01: 6 reactions and 11 genes.

reaction | equation | compartment | EC | gene rule | PMID
Retinol Dehydrogenase (All-Trans) | NAD+ + All-trans-Retinol <=> H+ + NADH + All-trans-Retinal | cytosol | 1.1.1.1, 1.1.1.105 | APECO78_RS11570 or APECO78_RS02390 or WP_000855625.1 or WP_000737352.1 or APECO78_RS22625 or APECO78_RS05340 or APECO78_RS10495 | -
Retinal Dehydrogenase | H2O + NAD+ + All-trans-Retinal => 2 H+ + NADH + all-trans-retinoate | cytosol | 1.2.1.36 | APECO78_RS11125 | -
Retinol Isomerase (11-Cis) | All-trans-Retinol <=> 11-cis-retinol | cytosol | 5.2.1.7 | WP_001216325.1 | -
Long-Chain-Alcohol O-Fatty-Acyltransferase | Palmitoyl-CoA (n-C16:0CoA) + 11-cis-retinol <=> 11-Cis-Retinyl-Palmitate + CoA | cytosol | 2.3.1.75, 2.3.1.76, 2.3.1.135 | APECO78_RS15935 or WP_000086722.1 | -
Acyl-CoA:retinol O-acyltransferase | Acyl coenzyme A + All-trans-Retinol <=> Retinyl Ester + CoA + H+ | cytosol | - | WP_000086722.1 or APECO78_RS15935 | -
retinal:NAD+ oxidoreductase | 9-cis-Retinal + H2O + NAD+ <=> 9-cis-retinoate + 2 H+ + NADH | cytosol | - | APECO78_RS11125 | -

Subsystem: Vitamin A metabolism